A KEGG organism pathway
Organism: Rhodococcus sp. B7740 (Prokaryotes > Bacteria > Actinomycetota > Rhodococcus)
Projected from a reference pathway through KEGG orthologs, so not all of it need apply to this organism.

Genes:
* NY08_1571: hypothetical protein [K01448; EC 3.5.1.28]
* NY08_3659: N-acetylmuramoyl-L-alanine amidase [K01448; EC 3.5.1.28]
* NY08_5058: serine protease [K04771; EC 3.4.21.107]
* NY08_3691: Peptidyl-prolyl cis-trans isomerase [K03767; EC 5.2.1.8]
* NY08_939: hypothetical protein [K14205; EC 2.3.2.3]

The pathway described above: Cationic antimicrobial peptide (CAMP) resistance - Rhodococcus sp. B7740
KEGG pathway rhb01503
Class: Human Diseases > Drug resistance: antimicrobial

Cationic antimicrobial peptides (CAMPs) play an important role in host defense against microbial infection and are key components of the innate immune response. These are found among all classes of life ranging from prokaryotes to humans. In addition to the natural peptides, thousands of synthetic variants have been produced. CAMPs weaken the integrity of the bacterial inner and outer membranes and subsequently kill bacterial cells. On the other hand, bacteria have developed a number of mechanisms against CAMPs. These resistance mechanisms include decreased affinity to CAMPs by substitution of anionic cell surface constituents with cationic molecules; biosynthesis and crosslinking of cell envelope components; external trapping mechanisms that bind or neutralize the CAMPs by direct secretion of proteins, or the release of CAMPs binding molecules from the host cell surface; membrane efflux pumps; and production of peptidases.
